EMBL GEMs Methylotenera versatilis 79: Alternate Carbon Metabolism
Organism: Methylotenera versatilis 79
41 reactions and 30 genes.
The model file names no subsystems; reactions are grouped by the subsystem or pathway that their identifiers have in BiGG, VMH, KEGG or MetaCyc, so a group may be only a fragment of its pathway.

1. 5-dehydro-D-gluconate reductase (5DGLCNR), EC 1.1.1.69
   5-Dehydro-D-gluconate + H+ + NADPH <-> D-Gluconate + NADP+  (cytosol)
   Genes: WP_020166621.1 or WP_020167359.1

2. Arabinose-5-phosphate isomerase (A5PISO), EC 5.3.1.13
   D-Ribulose 5-phosphate <-> D-Arabinose 5-phosphate  (cytosol)
   Genes: WP_020167051.1

3. N-acetylmuramate 6-phosphate hydrolase (ACM6PH), EC 4.2.1.126
   N-acetylmuramate 6-phosphate + H2O -> N-Acetyl-D-glucosamine 6-phosphate + D-Lactate  (cytosol)

4. Alcohol dehydrogenase (glycerol) (ALCD19), EC 1.1.1.72
   D-Glyceraldehyde + H+ + NADH <-> Glycerol + NAD+  (cytosol)

5. Alcohol dehydrogenase (butanol) (ALCD4), EC 1.1.1, 1.1.1.-
   NAD+ + Butanol <-> Butanal + H+ + NADH  (cytosol)

6. Butyraldehyde:ferredoxin oxidoreductase (BUTAFDOR)
   Butanal + H2O + Ferredoxin (oxidized form 4:2) <-> Butyrate (n-C4:0) + 3 H+ + Ferredoxin (reduced form 4:2)  (cytosol)

7. Aldehyde dehydrogenase (propanal, NADP) (ALDD3y)
   H2O + NADP+ + Propanal -> 2 H+ + NADPH + Propionate (n-C3:0)  (cytosol)
   Genes: WP_020168192.1

8. L-fucose isomerase (ARABDI), EC 5.3.1.3
   D Arabinose <-> D-Ribulose  (cytosol)
   Genes: WP_020166411.1

9. 3,5-cyclic-nucleotide phosphodiesterase (CDGUNPD)
   H2O + Cyclic diguanosine monophosphate -> H+ + 5-Phosphoguanylyl(3->5)guanosine  (cytosol)
   Genes: WP_020166545.1 or WP_020166546.1 or WP_020166570.1 or WP_020166823.1 or WP_020167161.1 or WP_020167631.1 or WP_020167765.1 or WP_020168259.1

10. Beta-fructofuranosidase (FFSD), EC 3.2.1.26
   H2O + Sucrose 6-phosphate -> D-Fructose + D-Glucose 6-phosphate  (cytosol)

11. Hexokinase (D-fructose:ATP) (HEX7), EC 2.7.1.4
   ATP + D-Fructose -> ADP + D-Fructose 6-phosphate + H+  (cytosol)
   Genes: WP_020167005.1

12. Glycerol-3-phosphate dehydrogenase (NADP) (G3PD2), EC 1.1.1.94
   Glycerol 3-phosphate + NADP+ <-> Dihydroxyacetone phosphate + H+ + NADPH  (cytosol)
   Genes: WP_020167820.1

13. Alkaline phosphatase (ALKP), EC 3.1.3.2
   Dihydroxyacetone phosphate + H2O -> Dihydroxyacetone + Phosphate  (cytosol)
   Genes: WP_020167580.1

14. Hexokinase (D-mannose:ATP) (HEX4), EC 2.7.1.7
   ATP + D-Mannose -> ADP + H+ + D-Mannose 6-phosphate  (cytosol)

15. Phosphomannomutase (PMANM), EC 5.4.2.8
   D-Mannose 1-phosphate <-> D-Mannose 6-phosphate  (cytosol)
   Genes: WP_020168778.1

16. L-idonate 5-dehydrogenase (IDOND), EC 1.1.1.366
   5-Dehydro-D-gluconate + H+ + NADH <-> L-Idonate + NAD+  (cytosol)

17. Ketoinositol reductase (INOSR)
   Myo-Inositol + NADP+ <-> H+ + NADPH + 2-Inosose  (cytosol)
   Genes: WP_020167708.1

18. Lactaldehyde dehydrogenase (LCADi), EC 1.2.1.22
   H2O + L-Lactaldehyde + NAD+ -> 2 H+ + L-Lactate + NADH  (cytosol)
   Genes: WP_020168192.1

19. Lacaldehyde reductase (S-propane-1,2-diol forming) (LCARS), EC 1.1.1.77
   H+ + L-Lactaldehyde + NADH <-> (S)-Propane-1,2-diol + NAD+  (cytosol)

20. 2-methylcitrate synthase (MCITS), EC 2.3.3.5
   H2O + Oxaloacetate + Propanoyl-CoA -> 2-Methylcitrate + CoA + H+  (cytosol)
   Genes: WP_020168019.1

21. 2-methylcitrate dehydratase (MCITD), EC 4.2.1.79
   2-Methylcitrate -> Cis-2-Methylaconitate + H2O  (cytosol)
   Genes: WP_020168018.1

22. 2-methylisocitrate dehydratase (MICITDr), EC 4.2.1.99
   Cis-2-Methylaconitate + H2O <-> Methylisocitrate  (cytosol)
   Genes: WP_020168036.1

23. Methylisocitrate lyase (MCITL2), EC 4.1.3.30
   Methylisocitrate <-> Pyruvate + Succinate  (cytosol)
   Genes: WP_020168020.1

24. Phosphoglycolate phosphatase (PGLYCP), EC 3.1.3.18
   2-Phosphoglycolate + H2O -> Glycolate + Phosphate  (cytosol)
   Genes: WP_020167035.1 or WP_020168275.1 or WP_020184199.1

25. Phosphopentomutase (PPM), EC 5.4.2, 5.4.2.2, 5.4.2.7
   Alpha-D-Ribose 1-phosphate <-> Alpha-D-Ribose 5-phosphate  (cytosol)
   Genes: WP_020168781.1

26. Phosphopentomutase 2 (deoxyribose) (PPM2), EC 5.4.2.7
   2-Deoxy-D-ribose 1-phosphate <-> 2-Deoxy-D-ribose 5-phosphate  (cytosol)

27. Deoxyribose-phosphate aldolase (DRPA), EC 4.1.2.4
   2-Deoxy-D-ribose 5-phosphate -> Acetaldehyde + Glyceraldehyde 3-phosphate  (cytosol)

28. Aldehyde dehydrogenase (acetaldehyde, NAD) (ALDD2x), EC 1.2.1.5
   Acetaldehyde + H2O + NAD+ -> Acetate + 2 H+ + NADH  (cytosol)
   Genes: WP_020168192.1

29. Aldehyde dehydrogenase (acetaldehyde, NADP) (ALDD2y), EC 1.2.1.5
   Acetaldehyde + H2O + NADP+ -> Acetate + 2 H+ + NADPH  (cytosol)
   Genes: WP_020168192.1

30. UDPglucose 4-epimerase (UDPG4E), EC 5.1.3.2
   UDPglucose <-> UDPgalactose  (cytosol)
   Genes: WP_020166717.1 or WP_020168563.1

31. Amylomaltase (maltotriose) (AMALT1), EC 2.4.1.25
   Maltose + Maltotriose -> D-Glucose + Maltotetraose  (cytosol)
   Genes: WP_020168282.1

32. Amylomaltase (maltotetraose) (AMALT2), EC 2.4.1.25
   Maltose + Maltotetraose -> D-Glucose + Maltopentaose  (cytosol)
   Genes: WP_020168282.1

33. Amylomaltase (maltopentaose) (AMALT3), EC 2.4.1.25
   Maltose + Maltopentaose -> D-Glucose + Maltohexaose  (cytosol)
   Genes: WP_020168282.1

34. Amylomaltase (maltohexaose) (AMALT4), EC 2.4.1.25
   Maltose + Maltohexaose -> D-Glucose + Maltoheptaose  (cytosol)
   Genes: WP_020168282.1

35. Maltodextrin phosphorylase (maltoheptaose) (MLTP3), EC 2.4.1.1
   Maltoheptaose + Phosphate <-> D-Glucose 1-phosphate + Maltohexaose  (cytosol)

36. Maltodextrin phosphorylase (maltopentaose) (MLTP1), EC 2.4.1.1
   Maltopentaose + Phosphate <-> D-Glucose 1-phosphate + Maltotetraose  (cytosol)

37. Maltodextrin phosphorylase (maltohexaose) (MLTP2), EC 2.4.1.1
   Maltohexaose + Phosphate <-> D-Glucose 1-phosphate + Maltopentaose  (cytosol)

38. Maltodextrin glucosidase (maltotetraose) (MLTG2)
   H2O + Maltotetraose -> D-Glucose + Maltotriose  (cytosol)

39. Maltooligosyltrehalose synthase (maltohexaose) (MOTS3)
   Maltohexaose -> Maltotetraosyltrehalose  (cytosol)

40. Maltooligosyltrehalose trehalohydrolase (maltotetraosyltrehalose) (MOTH3)
   H2O + Maltotetraosyltrehalose -> Maltotetraose + Trehalose  (cytosol)

41. Maltose trehalose isomerase (MTI), EC 5.4.99.16
   Trehalose <-> Maltose  (cytosol)
   Genes: WP_020167003.1